Model Exported from COBRA Toolbox (emilpaulitz/PCM), a genome-scale metabolic model of an organism or community that the file does not name: subsystems with one or two reactions (part 1 of 2)

MetaCyc:UMP biosynthesis I
- H2O, water + 2 Adenosine 5-triphosphate + Glutamine + Bicarbonate + 3.20635 prot_G00336 + 1.25659 prot_G00877 → 2 Adenosine 5-diphosphate + Orthophosphate + Glutamate + 2 H+, proton + Carbamoyl phosphate in the chloroplast. CBP synthase (EC 6.3.5.5), encoded by ATZin9_1G36540 and ATZin9_3G36680.

UMP synthesis
- H2O, water + 2 Adenosine 5-triphosphate + Glutamine + Bicarbonate + 3.20635 prot_G00336 + 1.25659 prot_G00877 → 2 Adenosine 5-diphosphate + Orthophosphate + Glutamate + 2 H+, proton + Carbamoyl phosphate in the chloroplast. CBP synthase (EC 6.3.5.5), encoded by ATZin9_1G36540 and ATZin9_3G36680.

CDP-diacylglycerol synthesis, chloroplast
- H+, proton [chloroplast] + Cytidine triphosphate [chloroplast] + [GP1001] PA(18:1(9Z)/16:0), prokaryotic [chloroplastMembrane] + 1.06608 prot_G00435 [chloroplast] → Diphosphate, Pyrophosphate [chloroplast] + [GP1301] CDP-DG(18:1(9Z)/16:0), prokaryotic [chloroplastMembrane]. CDP-diacylglycerol synthase (EC 2.7.7.41), encoded by ATZin9_2G45220.
- H+, proton [chloroplast] + Cytidine triphosphate [chloroplast] + [GP1001] PA(18:1(9Z)/16:0), prokaryotic [chloroplastMembrane] + 1.12217 prot_G00895 [chloroplast] → Diphosphate, Pyrophosphate [chloroplast] + [GP1301] CDP-DG(18:1(9Z)/16:0), prokaryotic [chloroplastMembrane]. CDP-diacylglycerol synthase (EC 2.7.7.41), encoded by ATZin9_3G55560.

MetaCyc:geranyl diphosphate biosynthesis
- [PR0101] Isopentenyl_diphosphate + Dimethylallyl_diphosphate + 0.447453 prot_standard → Diphosphate, Pyrophosphate + Geranyl_diphosphate in the chloroplast. dimethylallyltranstransferase_d0 (EC 2.5.1.1), no gene assigned.

THF recycling
- Adenosine 5-triphosphate + Formate + 5,6,7,8-Tetrahydrofolate + 0.447453 prot_standard → Adenosine 5-diphosphate + Orthophosphate + 10-Formyltetrahydrofolate in the chloroplast. For-THF ligase (EC 6.3.4.3), no gene assigned.

lysophosphatidic acid synthesis, chloroplast
- sn-Glycerol 3-phosphate [chloroplast] + [FA0706] 16:0-acp [Hexadecanoyl-[acyl-carrier-protein]] [chloroplast] + 106.503 prot_G00088 [chloroplast] → holo-[acyl-carrier-protein] [chloroplast] + [GP1005] LPA(16:0/0:0) [chloroplastMembrane]. glycerol 3-phosphate acyltransferase (EC 2.3.1.15), encoded by ATZin9_1G38540.
- sn-Glycerol 3-phosphate [chloroplast] + [FA0706] 18:1(9Z)-acp [Oleoyl-(acyl-carrier-protein)] [chloroplast] + 106.503 prot_G00088 [chloroplast] → holo-[acyl-carrier-protein] [chloroplast] + [GP1005] LPA(18:1(9Z)/0:0), prokaryotic [chloroplastMembrane]. glycerol 3-phosphate acyltransferase (EC 2.3.1.15), encoded by ATZin9_1G38540.

MetaCyc:L-glutamine biosynthesis I
- Adenosine 5-triphosphate + Glutamate + Ammonia + 1.55063 prot_G01245 → Adenosine 5-diphosphate + Orthophosphate + Glutamine + H+, proton in the chloroplast. Gln synthetase (EC 6.3.1.2), encoded by ATZin9_5G35620.

MetaCyc:ammonia assimilation cycle I
- Adenosine 5-triphosphate + Glutamate + Ammonia + 1.55063 prot_G01245 → Adenosine 5-diphosphate + Orthophosphate + Glutamine + H+, proton in the chloroplast. Gln synthetase (EC 6.3.1.2), encoded by ATZin9_5G35620.
- NADH + alpha-Ketoglutarate, 2-Oxoglutarate + Glutamine + H+, proton + 0.801452 prot_G01395 → 2 Glutamate + NAD+ in the chloroplast. L-glutamate:NAD+ oxidoreductase (transaminating) (EC 1.4.1.14), encoded by ATZin9_5G51920.

glutamine synthesis
- Adenosine 5-triphosphate + Glutamate + Ammonia + 1.55063 prot_G01245 → Adenosine 5-diphosphate + Orthophosphate + Glutamine + H+, proton in the chloroplast. Gln synthetase (EC 6.3.1.2), encoded by ATZin9_5G35620.

lipid remodeling, heat shock stress
- H2O, water [chloroplast] + [GL0501] MGDG(18:3(9Z,12Z,15Z)/18:3(9Z,12Z,15Z)) [chloroplastMembrane] + 0.447453 prot_standard [chloroplast] → H+, proton [chloroplast] + [FA0101] FA 18:3(9Z,12Z,15Z) [chloroplastMembrane] + [GL0401] MGMG(0:0/18:3(9Z,12Z,15Z)) [chloroplast]. heat Inducible Lipase (EC 3.1.1.-), no gene assigned.

MetaCyc:alpha-linolenate metabolites biosynthesis
- O2, oxygen [chloroplast] + [FA0101] FA 18:3(9Z,12Z,15Z) [chloroplastMembrane] + 0.381259 prot_G00145 [chloroplast] → [FA0200] FA 18:3;O2 [(9Z,11E,15Z)-(13S)-Hydroperoxyoctadeca-9,11,15-trienoate] [chloroplastMembrane]. 13-lipoperoxidase (EC 1.13.11.12), encoded by ATZin9_1G59800.
- O2, oxygen [chloroplast] + [FA0101] FA 18:3(9Z,12Z,15Z) [chloroplastMembrane] + 0.372331 prot_G00668 [chloroplast] → [FA0200] FA 18:3;O2 [(9Z,11E,15Z)-(13S)-Hydroperoxyoctadeca-9,11,15-trienoate] [chloroplastMembrane]. 13-lipoperoxidase (EC 1.13.11.12), encoded by ATZin9_3G41110.

MetaCyc:traumatin and (Z)-3-hexen-1-yl acetate biosynthesis
- O2, oxygen [chloroplast] + [FA0101] FA 18:3(9Z,12Z,15Z) [chloroplastMembrane] + 0.381259 prot_G00145 [chloroplast] → [FA0200] FA 18:3;O2 [(9Z,11E,15Z)-(13S)-Hydroperoxyoctadeca-9,11,15-trienoate] [chloroplastMembrane]. 13-lipoperoxidase (EC 1.13.11.12), encoded by ATZin9_1G59800.
- O2, oxygen [chloroplast] + [FA0101] FA 18:3(9Z,12Z,15Z) [chloroplastMembrane] + 0.372331 prot_G00668 [chloroplast] → [FA0200] FA 18:3;O2 [(9Z,11E,15Z)-(13S)-Hydroperoxyoctadeca-9,11,15-trienoate] [chloroplastMembrane]. 13-lipoperoxidase (EC 1.13.11.12), encoded by ATZin9_3G41110.

phosphatidic acid synthesis, chloroplast
- [FA0706] 16:0-acp [Hexadecanoyl-[acyl-carrier-protein]] [chloroplast] + [GP1005] LPA(16:0/0:0) [chloroplastMembrane] + 0.231173 prot_G01178 [chloroplast] → holo-[acyl-carrier-protein] [chloroplast] + [GP1001] PA(16:0/16:0) [chloroplastMembrane]. 1-acyl-sn-glycerol-3-phosphate acyltransferase (EC 2.3.1.n4), encoded by ATZin9_4G38040.
- [FA0706] 16:0-acp [Hexadecanoyl-[acyl-carrier-protein]] [chloroplast] + [GP1005] LPA(18:1(9Z)/0:0), prokaryotic [chloroplastMembrane] + 0.231173 prot_G01178 [chloroplast] → holo-[acyl-carrier-protein] [chloroplast] + [GP1001] PA(18:1(9Z)/16:0), prokaryotic [chloroplastMembrane]. 1-acyl-sn-glycerol-3-phosphate acyltransferase (EC 2.3.1.n4), encoded by ATZin9_4G38040.

MetaCyc:NADP biosynthesis
- Adenosine 5-triphosphate + NAD+ + 0.0650036 prot_G00191 → NADP+ + Adenosine 5-diphosphate + H+, proton in the chloroplast. NAD kinase (EC 2.7.1.23), encoded by ATZin9_1G29890.

NADP synthesis
- Adenosine 5-triphosphate + NAD+ + 0.0650036 prot_G00191 → NADP+ + Adenosine 5-diphosphate + H+, proton in the chloroplast. NAD kinase (EC 2.7.1.23), encoded by ATZin9_1G29890.

MetaCyc:nitrate reduction II (assimilatory)
- 8 H+, proton + 6 Reduced ferredoxin + Nitrite + 0.0762611 prot_G00646 → 2 H2O, water + 6 Oxidized ferredoxin + Ammonia in the chloroplast. Fd-NO2 reductase (EC 1.7.7.1), encoded by ATZin9_2G17390.

nitrate assimilation
- 8 H+, proton + 6 Reduced ferredoxin + Nitrite + 0.0762611 prot_G00646 → 2 H2O, water + 6 Oxidized ferredoxin + Ammonia in the chloroplast. Fd-NO2 reductase (EC 1.7.7.1), encoded by ATZin9_2G17390.

phosphatidylglycerophosphate synthesis, chloroplast
- sn-Glycerol 3-phosphate [chloroplast] + [GP1301] CDP-DG(18:1(9Z)/16:0), prokaryotic [chloroplastMembrane] + 0.101534 prot_G00441 [chloroplast] → H+, proton [chloroplast] + Cytidine 5-monophosphate [chloroplast] + [GP0501] PGP(18:1(9Z)/16:0), prokaryotic [chloroplastMembrane]. phosphatidylglycerol-phosphate synthase (EC 2.7.8.5), encoded by ATZin9_2G39330.

NAD synthesis
- glycerone phosphate + iminoaspartate + 22.8986 prot_G01359 → 2 H2O, water + Orthophosphate + H+, proton + quinolinate in the chloroplast. Quinolinate synthase (EC 2.5.1.72), encoded by ATZin9_5G48800.
- 2 H+, proton + quinolinate + 5-Phosphoribosyl 1-pyrophosphate + 0.447453 prot_standard → Diphosphate, Pyrophosphate + CO2, carbon dioxide + Nicotinic acid ribonucleotide in the chloroplast. quinolinic acid phosphoribosyltransferase (EC 2.4.2.19), no gene assigned.

Ascorbate and aldarate metabolism
- O2, oxygen + 2 Ascorbate + 0.447453 prot_standard → 2 H2O, water + 2 Dehydroascorbate in the chloroplast. L-ascorbate:oxygen oxidoreductase (EC 1.10.3.3), no gene assigned. Imported from aragem model, gpr from Uniprot
- 2 Glutathione + Dehydroascorbate + 7.93404e-05 prot_Q8LE52 → Ascorbate + Glutathione disulfide in the chloroplast. glutathione:dehydroascorbate oxidoreductase (EC 1.8.5.1), encoded by At5g16710. Imported from aragem model, gpr from Uniprot

MetaCyc:L-glutamate biosynthesis IV
- NADH + alpha-Ketoglutarate, 2-Oxoglutarate + Glutamine + H+, proton + 0.801452 prot_G01395 → 2 Glutamate + NAD+ in the chloroplast. L-glutamate:NAD+ oxidoreductase (transaminating) (EC 1.4.1.14), encoded by ATZin9_5G51920.

MetaCyc:glutathione-peroxide redox reactions
- NADPH + H+, proton + Glutathione disulfide + 0.280598 prot_G00908 → NADP+ + 2 Glutathione in the chloroplast. glutathione:NADP+ oxidoreductase (EC 1.8.1.7), encoded by ATZin9_3G49920.
- Hydrogen peroxide + 2 Glutathione + 0.0106857 prot_Q9SZ54 → 2 H2O, water + Glutathione disulfide in the chloroplast. glutathione:hydrogen-peroxide oxidoreductase (EC 1.11.1.9), encoded by At4g31870. Imported from aragem model, gpr from Uniprot

MetaCyc:NADH repair (eukaryotes)
- Adenosine 5-triphosphate + (6S)-6beta-Hydroxy-1,4,5,6-tetrahydronicotinamide-adenine dinucleotide + 41.9541 prot_Q94AF2 → NADH + Adenosine 5-diphosphate + Orthophosphate + 3 H+, proton in the chloroplast. (6S)-6beta-hydroxy-1,4,5,6-tetrahydronicotinamide-adenine dinucleotide hydro-lyase (ATP-hydrolysing, NADH-forming) (EC 4.2.1.93), encoded by At5g19150. Evidence and GPR from Uniprot or BRENDA

MetaCyc:urea degradation II
- H2O, water + 2 H+, proton + Urea + 0.447453 prot_standard → CO2, carbon dioxide + 2 Ammonia in the chloroplast. urea amidohydrolase (EC 3.5.1.5), no gene assigned. Evidence and GPR from Uniprot or BRENDA

MetaCyc:L-methionine degradation I (to L-homocysteine)
- H2O, water + Adenosine 5-triphosphate + L-Methionine + 0.447453 prot_standard → Orthophosphate + Diphosphate, Pyrophosphate + S-Adenosylmethionine in the chloroplast. ATP:L-methionine S-adenosyltransferase (EC 2.5.1.6), no gene assigned. Evidence and GPR from Uniprot or BRENDA
- H2O, water + Adenosylhomocysteine + 0.447453 prot_standard → Adenosine + Homocysteine in the chloroplast. S-adenosyl-L-homocysteine hydrolase (EC 3.13.2.1), no gene assigned. Evidence and GPR from Uniprot or BRENDA

MetaCyc:S-adenosyl-L-methionine biosynthesis
- H2O, water + Adenosine 5-triphosphate + L-Methionine + 0.447453 prot_standard → Orthophosphate + Diphosphate, Pyrophosphate + S-Adenosylmethionine in the chloroplast. ATP:L-methionine S-adenosyltransferase (EC 2.5.1.6), no gene assigned. Evidence and GPR from Uniprot or BRENDA

MetaCyc:ethene biosynthesis I (plants)
- H2O, water + Adenosine 5-triphosphate + L-Methionine + 0.447453 prot_standard → Orthophosphate + Diphosphate, Pyrophosphate + S-Adenosylmethionine in the chloroplast. ATP:L-methionine S-adenosyltransferase (EC 2.5.1.6), no gene assigned. Evidence and GPR from Uniprot or BRENDA

MetaCyc:adenine and adenosine salvage VI
- Adenosine 5-triphosphate + Adenosine + 0.447453 prot_standard → Adenosine 5-monophosphate + Adenosine 5-diphosphate + H+, proton in the chloroplast. ATP:adenosine 5'-phosphotransferase (EC 2.7.1.20), no gene assigned. Evidence and GPR from Uniprot or BRENDA

MetaCyc:adenine and adenosine salvage II
- Adenosine 5-monophosphate + Diphosphate, Pyrophosphate + 0.0271564 prot_P31166 → Adenine + 5-Phosphoribosyl 1-pyrophosphate in the chloroplast. AMP:diphosphate phospho-D-ribosyltransferase (EC 2.4.2.7), encoded by At1g27450.
- Adenine + 5-Phosphoribosyl 1-pyrophosphate + 0.785876 prot_P31166 → Adenosine 5-monophosphate + Diphosphate, Pyrophosphate in the chloroplast. AMP:diphosphate phospho-D-ribosyltransferase (reversible) (EC 2.4.2.7), encoded by At1g27450.

MetaCyc:glycine degradation
- Serine + 0.00838573 prot_G00757 → Pyruvate + Ammonia in the chloroplast. L-serine ammonia-lyase (EC 4.3.1.19, 4.3.1.17), encoded by ATZin9_3G18890.

Benzoate degradation
- Acetaldehyde + CoA + NAD+ + 0.447453 prot_standard → NADH + [FA0705] CoA 2:0 [Acetyl coenzyme A] + H+, proton in the chloroplast. acetaldehyde:NAD+ oxidoreductase (CoA-acetylating) (EC 1.2.1.10), no gene assigned. Imported from aragem model, gpr from Uniprot
- NADH + [FA0705] CoA 2:0 [Acetyl coenzyme A] + H+, proton + 0.447453 prot_standard → Acetaldehyde + CoA + NAD+ in the chloroplast. acetaldehyde:NAD+ oxidoreductase (CoA-acetylating) (reversible) (EC 1.2.1.10), no gene assigned. Imported from aragem model, gpr from Uniprot

Degradation of aromatic compounds
- Acetaldehyde + CoA + NAD+ + 0.447453 prot_standard → NADH + [FA0705] CoA 2:0 [Acetyl coenzyme A] + H+, proton in the chloroplast. acetaldehyde:NAD+ oxidoreductase (CoA-acetylating) (EC 1.2.1.10), no gene assigned. Imported from aragem model, gpr from Uniprot
- NADH + [FA0705] CoA 2:0 [Acetyl coenzyme A] + H+, proton + 0.447453 prot_standard → Acetaldehyde + CoA + NAD+ in the chloroplast. acetaldehyde:NAD+ oxidoreductase (CoA-acetylating) (reversible) (EC 1.2.1.10), no gene assigned. Imported from aragem model, gpr from Uniprot

Dioxin degradation
- Acetaldehyde + CoA + NAD+ + 0.447453 prot_standard → NADH + [FA0705] CoA 2:0 [Acetyl coenzyme A] + H+, proton in the chloroplast. acetaldehyde:NAD+ oxidoreductase (CoA-acetylating) (EC 1.2.1.10), no gene assigned. Imported from aragem model, gpr from Uniprot
- NADH + [FA0705] CoA 2:0 [Acetyl coenzyme A] + H+, proton + 0.447453 prot_standard → Acetaldehyde + CoA + NAD+ in the chloroplast. acetaldehyde:NAD+ oxidoreductase (CoA-acetylating) (reversible) (EC 1.2.1.10), no gene assigned. Imported from aragem model, gpr from Uniprot

Xylene degradation
- Acetaldehyde + CoA + NAD+ + 0.447453 prot_standard → NADH + [FA0705] CoA 2:0 [Acetyl coenzyme A] + H+, proton in the chloroplast. acetaldehyde:NAD+ oxidoreductase (CoA-acetylating) (EC 1.2.1.10), no gene assigned. Imported from aragem model, gpr from Uniprot
- NADH + [FA0705] CoA 2:0 [Acetyl coenzyme A] + H+, proton + 0.447453 prot_standard → Acetaldehyde + CoA + NAD+ in the chloroplast. acetaldehyde:NAD+ oxidoreductase (CoA-acetylating) (reversible) (EC 1.2.1.10), no gene assigned. Imported from aragem model, gpr from Uniprot

Propanoate metabolism
- H+, proton + [FA0705] CoA 3:1;O2 [Malonyl-Coenzyme A] + 0.447453 prot_standard → [FA0705] CoA 2:0 [Acetyl coenzyme A] + CO2, carbon dioxide in the chloroplast. malonyl-CoA carboxy-lyase (acetyl-CoA-forming) (EC 4.1.1.9), no gene assigned. Evidence and GPR from Uniprot or BRENDA

MetaCyc:L-alanine degradation II (to D-lactate)
- H2O, water + Glutamate + NAD+ + 0.414779 prot_Q9LV03 → NADH + alpha-Ketoglutarate, 2-Oxoglutarate + H+, proton + Ammonia in the chloroplast. L-glutamate:NAD+ oxidoreductase (deaminating) (EC 1.4.1.14, 1.4.1.2, 1.4.1.3), encoded by At5g53460. Imported from aragem model, gpr from Uniprot
- NADH + alpha-Ketoglutarate, 2-Oxoglutarate + H+, proton + Ammonia + 0.168154 prot_Q9LV03 → H2O, water + Glutamate + NAD+ in the chloroplast. L-glutamate:NAD+ oxidoreductase (deaminating) (reversible) (EC 1.4.1.14, 1.4.1.2, 1.4.1.3), encoded by At5g53460. Imported from aragem model, gpr from Uniprot

MetaCyc:L-glutamate degradation I
- H2O, water + Glutamate + NAD+ + 0.414779 prot_Q9LV03 → NADH + alpha-Ketoglutarate, 2-Oxoglutarate + H+, proton + Ammonia in the chloroplast. L-glutamate:NAD+ oxidoreductase (deaminating) (EC 1.4.1.14, 1.4.1.2, 1.4.1.3), encoded by At5g53460. Imported from aragem model, gpr from Uniprot
- NADH + alpha-Ketoglutarate, 2-Oxoglutarate + H+, proton + Ammonia + 0.168154 prot_Q9LV03 → H2O, water + Glutamate + NAD+ in the chloroplast. L-glutamate:NAD+ oxidoreductase (deaminating) (reversible) (EC 1.4.1.14, 1.4.1.2, 1.4.1.3), encoded by At5g53460. Imported from aragem model, gpr from Uniprot

MetaCyc:S-methyl-5-thio-alpha-D-ribose 1-phosphate degradation I
- H2O, water + 2-Oxoglutaramate + 0.0577463 prot_Q8RUF8 → alpha-Ketoglutarate, 2-Oxoglutarate + H+, proton + Ammonia in the chloroplast. 2-oxoglutaramate amidohydrolase (EC 3.5.1.111, 3.5.1.3), encoded by At5g12040. Imported from aragem model, gpr from Uniprot

MetaCyc:malate-oxaloacetate shuttle I
- Malate + NAD+ + 0.00206286 prot_G00785 → NADH + Oxaloacetate + H+, proton in the chloroplast. (S)-malate:NAD+ oxidoreductase (EC 1.1.1.37), encoded by ATZin9_3G43100.
- NADH + Oxaloacetate + H+, proton + 0.0021426 prot_G00785 → Malate + NAD+ in the chloroplast. (S)-malate:NAD+ oxidoreductase (reversible) (EC 1.1.1.37), encoded by ATZin9_3G43100.

MetaCyc:acetyl-CoA biosynthesis from citrate
- Adenosine 5-triphosphate + Citrate + CoA + 0.447453 prot_standard → Adenosine 5-diphosphate + Orthophosphate + [FA0705] CoA 2:0 [Acetyl coenzyme A] + Oxaloacetate in the chloroplast. acetyl-CoA:oxaloacetate C-acetyltransferase [(pro-S)-carboxymethyl-forming, ADP-phosphorylating] (EC 2.3.3.8), no gene assigned. Imported from aragem model, gpr from Uniprot

MetaCyc:L-asparagine degradation I
- H2O, water + L-Asparagine + 0.447453 prot_standard → Aspartate + Ammonia in the chloroplast. L-asparagine amidohydrolase (EC 3.5.1.1, 3.5.1.38, 3.5.5.4), no gene assigned. Evidence and GPR from Uniprot or BRENDA

MetaCyc:glutathione biosynthesis
- Adenosine 5-triphosphate + Glutamate + Cysteine + 2.0498 prot_G01128 → Adenosine 5-diphosphate + Orthophosphate + gamma-L-Glutamyl-L-cysteine in the chloroplast. L-glutamate:L-cysteine gamma-ligase (ADP-forming) (EC 6.3.2.2), encoded by ATZin9_4G30490.
- Adenosine 5-triphosphate + Glycine + gamma-L-Glutamyl-L-cysteine + 1.06773 prot_P46416 → Adenosine 5-diphosphate + Orthophosphate + Glutathione + 2 H+, proton in the chloroplast. gamma-L-glutamyl-L-cysteine:glycine ligase (ADP-forming) (EC 6.3.2.3), encoded by At5g27380. Imported from aragem model, gpr from Uniprot

MetaCyc:UTP and CTP dephosphorylation I
- H2O, water + Cytidine 5-monophosphate + 0.447453 prot_standard → Orthophosphate + Cytidine in the chloroplast. cytidine-5'-monophosphate phosphohydrolase (EC 3.1.3.5, 3.1.3.91), no gene assigned. Evidence and GPR from Uniprot or BRENDA
- H2O, water + Uridine 5-phosphate + 0.447453 prot_standard → Orthophosphate + Uridine in the chloroplast. uridine 5'-monophosphate phosphohydrolase (EC 3.1.3.5), no gene assigned. Evidence and GPR from Uniprot or BRENDA

MetaCyc:sulfite oxidation IV (sulfite oxidase)
- H2O, water + O2, oxygen + Sulfite + 0.447453 prot_standard → Hydrogen peroxide + Sulfate in the chloroplast. sulfite:oxygen oxidoreductase (EC 1.8.3.1), no gene assigned. Imported from aragem model, gpr from Uniprot

MetaCyc:putrescine biosynthesis III
- H2O, water + L-Arginine + 0.00931979 prot_Q9ZPF5 → L-Ornithine + Urea in the chloroplast. L-arginine amidinohydrolase (EC 3.5.3.1), encoded by At4g08870. Imported from aragem model, gpr from Uniprot
- L-Ornithine + Urea + 0.00931979 prot_Q9ZPF5 → H2O, water + L-Arginine in the chloroplast. L-arginine amidinohydrolase (reversible) (EC 3.5.3.1), encoded by At4g08870. Imported from aragem model, gpr from Uniprot

MetaCyc:putrescine biosynthesis II
- L-Arginine + 1.92361 prot_Q9SI64 → Agmatine + CO2, carbon dioxide in the chloroplast. L-arginine carboxy-lyase (agmatine-forming) (EC 4.1.1.19), encoded by At2g16500. Imported from aragem model, gpr from Uniprot
- L-Arginine + 1.94997 prot_O23141 → Agmatine + CO2, carbon dioxide in the chloroplast. L-arginine carboxy-lyase (agmatine-forming) (EC 4.1.1.19), encoded by At4g34710. Imported from aragem model, gpr from Uniprot

MetaCyc:L-asparagine biosynthesis I
- H2O, water + Adenosine 5-triphosphate + Aspartate + Glutamine + 0.447453 prot_standard → Adenosine 5-monophosphate + Diphosphate, Pyrophosphate + Glutamate + H+, proton + L-Asparagine in the chloroplast. L-aspartate:L-glutamine amido-ligase (AMP-forming) (EC 6.3.5.4), no gene assigned.

MetaCyc:L-serine biosynthesis II
- Pyruvate + H+, proton + Serine + 0.447453 prot_standard → L-Alanine + Hydroxypyruvate in the chloroplast. L-serine:pyruvate aminotransferase (EC 2.6.1.51), no gene assigned. Evidence and GPR from Uniprot or BRENDA
- L-Alanine + Hydroxypyruvate + 0.447453 prot_standard → Pyruvate + H+, proton + Serine in the chloroplast. L-serine:pyruvate aminotransferase (reversible) (EC 2.6.1.51), no gene assigned. Evidence and GPR from Uniprot or BRENDA

MetaCyc:L-ornithine biosynthesis II
- alpha-Ketoglutarate, 2-Oxoglutarate + L-Ornithine + H+, proton + 0.447453 prot_standard → Glutamate + L-glutamic in the chloroplast. L-ornithine:2-oxo-acid aminotransferase (EC 2.6.1.13), no gene assigned. Evidence and GPR from Uniprot or BRENDA
- Glutamate + L-glutamic + 0.447453 prot_standard → alpha-Ketoglutarate, 2-Oxoglutarate + L-Ornithine + H+, proton in the chloroplast. L-ornithine:2-oxo-acid aminotransferase (reversible) (EC 2.6.1.13), no gene assigned. Evidence and GPR from Uniprot or BRENDA

MetaCyc:ethanol degradation II
- H2O, water + Acetaldehyde + NAD+ + 0.0696447 prot_Q8W033 → Acetate + NADH + 2 H+, proton in the chloroplast. acetaldehyde:NAD+ oxidoreductase (EC 1.2.1.3, 1.2.1.5), encoded by At4g34240. Imported from aragem model, gpr from Uniprot

MetaCyc:4-aminobutanoate degradation IV
- H2O, water + Succinate semialdehyde + NAD+ + 0.447453 prot_standard → NADH + Succinate + H+, proton in the chloroplast. succinate-semialdehyde:NAD+ oxidoreductase (EC 1.2.1.16, 1.2.1.24), no gene assigned. Evidence and GPR from Uniprot or BRENDA

Tyrosine metabolism
- H2O, water + Succinate semialdehyde + NAD+ + 0.447453 prot_standard → NADH + Succinate + H+, proton in the chloroplast. succinate-semialdehyde:NAD+ oxidoreductase (EC 1.2.1.16, 1.2.1.24), no gene assigned. Evidence and GPR from Uniprot or BRENDA

MetaCyc:glycine biosynthesis
- L-Threonine + 0.447453 prot_standard → Glycine + Acetaldehyde in the chloroplast. L-threonine acetaldehyde-lyase (glycine-forming) (EC 4.1.2.48, 4.1.2.5), no gene assigned. Evidence and GPR from Uniprot or BRENDA
- Glycine + Acetaldehyde + 0.447453 prot_standard → L-Threonine in the chloroplast. L-threonine acetaldehyde-lyase (glycine-forming) (reversible) (EC 4.1.2.48, 4.1.2.5), no gene assigned. Evidence and GPR from Uniprot or BRENDA

MetaCyc:D-mannose degradation I
- 2 H+, proton + D-Mannose 6-phosphate + 0.447453 prot_standard → D-Fructose 6-phosphate in the chloroplast. D-mannose-6-phosphate aldose-ketose-isomerase (EC 5.3.1.8), no gene assigned. Evidence and GPR from Uniprot or BRENDA
- D-Fructose 6-phosphate + 0.447453 prot_standard → 2 H+, proton + D-Mannose 6-phosphate in the chloroplast. D-mannose-6-phosphate aldose-ketose-isomerase (reversible) (EC 5.3.1.8), no gene assigned. Evidence and GPR from Uniprot or BRENDA

MetaCyc:mannitol biosynthesis
- 2 H+, proton + D-Mannose 6-phosphate + 0.447453 prot_standard → D-Fructose 6-phosphate in the chloroplast. D-mannose-6-phosphate aldose-ketose-isomerase (EC 5.3.1.8), no gene assigned. Evidence and GPR from Uniprot or BRENDA
- D-Fructose 6-phosphate + 0.447453 prot_standard → 2 H+, proton + D-Mannose 6-phosphate in the chloroplast. D-mannose-6-phosphate aldose-ketose-isomerase (reversible) (EC 5.3.1.8), no gene assigned. Evidence and GPR from Uniprot or BRENDA

MetaCyc:mannitol degradation II
- 2 H+, proton + D-Mannose 6-phosphate + 0.447453 prot_standard → D-Fructose 6-phosphate in the chloroplast. D-mannose-6-phosphate aldose-ketose-isomerase (EC 5.3.1.8), no gene assigned. Evidence and GPR from Uniprot or BRENDA
- D-Fructose 6-phosphate + 0.447453 prot_standard → 2 H+, proton + D-Mannose 6-phosphate in the chloroplast. D-mannose-6-phosphate aldose-ketose-isomerase (reversible) (EC 5.3.1.8), no gene assigned. Evidence and GPR from Uniprot or BRENDA

MetaCyc:trehalose biosynthesis I
- UDP-Glucose + D-Glucose 6-phosphate + 0.447453 prot_standard → Uridine diphosphate + H+, proton + alpha,alpha'-Trehalose 6-phosphate in the chloroplast. UDP-glucose:D-glucose-6-phosphate 1-alpha-D-glucosyltransferase (EC 2.4.1.15), no gene assigned. Evidence and GPR from Uniprot or BRENDA
- H2O, water + alpha,alpha'-Trehalose 6-phosphate + 0.447453 prot_standard → Orthophosphate + 2 H+, proton + alpha,alpha-Trehalose in the chloroplast. trehalose-6-phosphate phosphohydrolase (EC 3.1.3.12), no gene assigned. Imported from aragem model, gpr from Uniprot